A KEGG organism pathway
Organism: Brucella abortus bv. 6 870 (Prokaryotes > Bacteria > Alphaproteobacteria > Brucella)
Derived from the reference map by orthology, which does not show that the pathway is active here.

[Genes]
dnaQ (DO74_1970): DNA polymerase III, epsilon subunit [K02342; EC 2.7.7.7]
DO74_2642: exonuclease family protein [K02342; EC 2.7.7.7]
DO74_3004: exonuclease, DNA polymerase III, epsilon subunit family domain protein [K02342; EC 2.7.7.7]
dnaE (DO74_1049): DNA polymerase III, alpha subunit [K02337; EC 2.7.7.7]
dnaX (DO74_1827): DNA polymerase III, subunit gamma and tau [K02343; EC 2.7.7.7]
holB (DO74_889): DNA polymerase III, delta' subunit [K02341; EC 2.7.7.7]
holA (DO74_1986): DNA polymerase III, delta subunit [K02340; EC 2.7.7.7]
DO74_1180: DNA polymerase III chi subunit, HolC family protein [K02339; EC 2.7.7.7]
dnaN (DO74_1858): DNA polymerase III, beta subunit [K02338; EC 2.7.7.7]
dnaB (DO74_1403): replicative DNA helicase [K02314; EC 5.6.2.3]
dnaG (DO74_428): DNA primase [K02316; EC 2.7.7.101]
ssb4 (DO74_780): single-stranded DNA-binding protein [K03111]
DO74_1378: RNase H family protein [K03469; EC 3.1.26.4]
DO74_1459: ribonuclease HII family protein [K03470; EC 3.1.26.4]
polA (DO74_1742): DNA polymerase I [K02335; EC 2.7.7.7]
ligA (DO74_485): DNA ligase, NAD-dependent [K01972; EC 6.5.1.2]

This pathway is DNA replication - Brucella abortus bv. 6 870.
KEGG pathway babr03030
Class: Genetic Information Processing > Replication and repair
